MegaModel for ASV00192 from 2 GCFs (ModelSEED/ProjectNotebooks): Methionine and cysteine metabolism
Organism: an organism or community that the file does not name
8 reactions and 10 genes.
The model file names no subsystems; reactions are grouped by the subsystem or pathway that their identifiers have in BiGG, VMH, KEGG or MetaCyc, so a group may be only a fragment of its pathway.

reaction | equation | compartment | EC | gene rule | PMID
Methyltransferase | 5 Methyltetrahydropteroyltri L glutamate + S-Adenosyl-L-homocysteine + H+ <=> S-Adenosyl-L-methionine + Tetrahydropteroyltri L glutamate | cytosol | 2.1.1.- | g.2253.peg.1707 | -
S-adenosylhomocysteine nucleosidase reversible | S-Adenosyl-L-homocysteine + H2O <=> S-Ribosyl-L-homocysteine + Adenine | cytosol | 3.2.2.9 | g.2253.peg.829 and g.2253.peg.829 | -
L-methionine-S-oxide reductase, reversible | L-Methionine Sulfoxide + Reduced thioredoxin <=> H2O + L-methionine + Oxidized thioredoxin | cytosol | 1.8.4.13, 1.8.4.14 | g.2253.peg.1366 | -
cysteine synthase (Thiosulfate) | O-Acetyl-L-serine + Reduced thioredoxin + thiosulfate(2-) <=> Acetate + L-cysteine + H+ + Sulfite + Oxidized thioredoxin | cytosol | 2.5.1.47 | 553206.4.peg.1008 or 553206.4.peg.2196 | -
5 methyltetrahydropteroyltriglutamate homocysteine S methyltransferase | 5 Methyltetrahydropteroyltri L glutamate + L-homocysteine => L-methionine + Tetrahydropteroyltri L glutamate | cytosol | 2.1.1.14 | 553206.4.1995_18.peg | -
RE3009C | Phosphoadenosine phosphosulfate + Reduced thioredoxin => 2 H+ + adenosine 3,5-bismonophosphate(4-) + Sulfite + Oxidized thioredoxin | cytosol | - | g.2253.peg.282 and g.2253.peg.282 | -
Serine acetyltransferase (EC 2.3.1.30) | Acetyl-CoA + L-serine => O-Acetyl-L-serine + CoA | cytosol | 2.3.1.30 | 553206.4.2195_1.peg | -
L-Serine Ammonia-Lyase Ec:4.3.1.17 | L-serine => Ammonium + Pyruvate | cytosol | 4.3.1.17 | (g.2253.peg.756 or g.2253.peg.627) and (g.2253.peg.756 or g.2253.peg.627) | -